Model Exported from COBRA Toolbox (hongzhonglu/yeast_GEM_multi_omics_analysis): Transport [erm, er]
Organism: Saccharomyces cerevisiae S288C
5 reactions and 1 gene.

1. lignoceric acid transport, ER membrane-ER (r_3937)
   lignoceric acid (s_2869) <=> lignoceric acid (s_1085)  (cytoplasm)

2. cerotic acid transport, ER membrane-ER (r_3938)
   cerotic acid (s_2870) <=> cerotic acid (s_0507)  (cytoplasm)

3. ergosterol transport, ER-ER membrane (r_3939)
   ergosterol (s_0667) <=> ergosterol (s_3441)  (cytoplasm)

4. phosphate transport, ER-ER membrane (r_3940)
   phosphate (s_1323) => phosphate (s_2966)  (cytoplasm)

5. Probable ATP-dependent permease (r_4174)
   cholesterol (s_3787) <=> cholesterol (s_3788)  (cytoplasm)
   Genes: ADP1
   Note: added after new annotation (PR #142)